sucrose biosynthesis I (from photosynthesis) in Alistipes sp. HGB5
Subsystem of Generated by homology with MetaCyc database (JunGeng/Microbiota-D3), a genome-scale metabolic model of Alistipes sp. HGB5. It holds 4 reactions and 5 genes.

1. fructose-bisphosphate aldolase;fructose-1,6-bisphosphate aldolase;D-fructose-1,6-bisphosphate D-glyceraldehyde-3-phosphate-lyase (glycerone-phosphate-forming);fructose bisphosphate aldolase;D-fructose 1,6-bisphosphate aldolase, EC 4.1.2.13
   beta-D-fructose 1,6-bisphosphate ⇌ glycerone phosphate + D-glyceraldehyde 3-phosphate  (system)
   Genes: WP_009598180.1

2. glyceraldehyde-3-phosphate dehydrogenase;NAD-dependent glyceraldehyde-3-phosphate dehydrogenase;NAD+-dependent glyceraldehyde-3-phosphate dehydrogenase;glyceraldehyde 3-phosphate dehydrogenase, EC 1.2.1.12
   D-glyceraldehyde 3-phosphate + NAD+ + phosphate ⇌ 3-phospho-D-glyceroyl-phosphate + NADH + H+  (system)
   Genes: WP_009597885.1

3. phosphoglycerate kinase;3-phosphoglycerate kinase, EC 2.7.2.3
   ATP + 3-phospho-D-glycerate ⇌ ADP + 3-phospho-D-glyceroyl-phosphate  (system)
   Genes: WP_009597248.1 or WP_009598440.1

4. phosphohexose isomerase;phosphoglucose isomerase;glucose-6-phosphate isomerase;Glucose-6-phosphate isomerase;glucose 6-phosphate isomerase, EC 5.3.1.9
   D-glucose-6-phosphate ⇌ beta-D-fructofuranose 6-phosphate  (system)
   Genes: WP_009596512.1

Genes: WP_009597885.1, WP_009598180.1, WP_009597248.1, WP_009598440.1, WP_009596512.1